Transport, Outer Membrane Porin in an organism or community that the file does not name (part 2 of 2)
Subsystem of P1_A2 (Mvgnu/glyclact), a genome-scale metabolic model of an organism or community that the file does not name. It holds 282 reactions and 16 genes.
The model file names no subsystems; reactions are grouped by the subsystem or pathway that their identifiers have in BiGG, VMH, KEGG or MetaCyc, so a group may be only a fragment of its pathway.

- Glycerol 2-phosphate [extracellular space] <-> Glycerol 2-phosphate [periplasm]. Glycerol-2-phosphate transport via diffusion (extracellular to periplasm), encoded by AJJDEDNH_00332 or AJJDEDNH_00943 or AJJDEDNH_02426 or AJJDEDNH_02687 or AJJDEDNH_02783 or AJJDEDNH_03566.
- Glycerol 3-phosphate [extracellular space] <-> Glycerol 3-phosphate [periplasm]. Glycerol-3-phosphate transport via diffusion (extracellular to periplasm), encoded by AJJDEDNH_00332 or AJJDEDNH_00943 or AJJDEDNH_02426 or AJJDEDNH_02687 or AJJDEDNH_02783 or AJJDEDNH_03566.
- (R)-Glycerate [extracellular space] <-> (R)-Glycerate [periplasm]. D-glycerate transport via diffusion (extracellular to periplasm), encoded by AJJDEDNH_00332 or AJJDEDNH_00943 or AJJDEDNH_02426 or AJJDEDNH_02687 or AJJDEDNH_02783 or AJJDEDNH_03566.
- Glycolate [extracellular space] <-> Glycolate [periplasm]. Glycolate transport via diffusion (extracellular to periplasm), encoded by AJJDEDNH_00332 or AJJDEDNH_00943 or AJJDEDNH_02426 or AJJDEDNH_02687 or AJJDEDNH_02783 or AJJDEDNH_03566.
- Glycerol [extracellular space] <-> Glycerol [periplasm]. Glycerol transport via diffusion (extracellular to periplasm), encoded by AJJDEDNH_00332 or AJJDEDNH_00943 or AJJDEDNH_00979 or AJJDEDNH_02055 or AJJDEDNH_02426 or AJJDEDNH_02687 or AJJDEDNH_02783 or AJJDEDNH_03217 or AJJDEDNH_03566.
- Glycine [extracellular space] <-> Glycine [periplasm]. Glycine transport via diffusion (extracellular to periplasm), encoded by AJJDEDNH_00332 or AJJDEDNH_00943 or AJJDEDNH_02426 or AJJDEDNH_02687 or AJJDEDNH_02783 or AJJDEDNH_03566.
- GMP [extracellular space] <-> GMP [periplasm]. GMP transport via diffusion (extracellular to periplasm), encoded by AJJDEDNH_00332 or AJJDEDNH_00943 or AJJDEDNH_02426 or AJJDEDNH_02687 or AJJDEDNH_02783 or AJJDEDNH_03566.
- Guanosine [extracellular space] <-> Guanosine [periplasm]. Guanosine transport via diffusion (extracellular to periplasm), encoded by AJJDEDNH_00332 or AJJDEDNH_00943 or AJJDEDNH_02426 or AJJDEDNH_02687 or AJJDEDNH_02783 or AJJDEDNH_03566.
- Reduced glutathione [extracellular space] <-> Reduced glutathione [periplasm]. Glutathione transport via diffusion (extracellular to periplasm), encoded by AJJDEDNH_00332 or AJJDEDNH_00943 or AJJDEDNH_02426 or AJJDEDNH_02687 or AJJDEDNH_02783 or AJJDEDNH_03566.
- GTP [extracellular space] <-> GTP [periplasm]. GTP transport via diffusion (extracellular to periplasm), encoded by AJJDEDNH_00332 or AJJDEDNH_00943 or AJJDEDNH_02426 or AJJDEDNH_02687 or AJJDEDNH_02783 or AJJDEDNH_03566.
- Hydrogen peroxide [extracellular space] <-> Hydrogen peroxide [periplasm]. Hydrogen peroxide transport via diffusion (external), encoded by AJJDEDNH_00332 or AJJDEDNH_00943 or AJJDEDNH_02426 or AJJDEDNH_02687 or AJJDEDNH_02783 or AJJDEDNH_03566 (can also be spontaneous).
- H2O [extracellular space] <-> H2O [periplasm]. H2O transport via diffusion (extracellular to periplasm), encoded by AJJDEDNH_00093 or AJJDEDNH_00332 or AJJDEDNH_00354 or AJJDEDNH_00943 or AJJDEDNH_02055 or AJJDEDNH_02426 or AJJDEDNH_02687 or AJJDEDNH_02783 or AJJDEDNH_02818 or AJJDEDNH_03217 or AJJDEDNH_03566 or AJJDEDNH_04275 (can also be spontaneous).
- Hydrogen sulfide [extracellular space] <-> Hydrogen sulfide [periplasm]. H2s transport via diffusion (extracellular to periplasm), encoded by AJJDEDNH_00332 or AJJDEDNH_00943 or AJJDEDNH_02426 or AJJDEDNH_02687 or AJJDEDNH_02783 or AJJDEDNH_03566.
- Hydrogen [extracellular space] <-> Hydrogen [periplasm]. Hydrogen transport via diffusion (extracellular to periplasm), encoded by AJJDEDNH_00332 or AJJDEDNH_00943 or AJJDEDNH_02055 or AJJDEDNH_02426 or AJJDEDNH_02687 or AJJDEDNH_02783 or AJJDEDNH_03217 or AJJDEDNH_03566.
- 3-hydroxycinnamic acid [extracellular space] <-> 3-hydroxycinnamic acid [periplasm]. 3-hydroxycinnamic acid transport via diffusion (extracellular to periplasm), encoded by AJJDEDNH_00332 or AJJDEDNH_00943 or AJJDEDNH_02426 or AJJDEDNH_02687 or AJJDEDNH_02783 or AJJDEDNH_03566.
- Mercury charged 2 [extracellular space] <-> Mercury charged 2 [periplasm]. Mercury (Hg+2) transport via diffusion (extracellular to periplasm), encoded by AJJDEDNH_00332 or AJJDEDNH_00943 or AJJDEDNH_02426 or AJJDEDNH_02687 or AJJDEDNH_02783 or AJJDEDNH_03566.
- L-Histidine [extracellular space] <-> L-Histidine [periplasm]. L-histidine transport via diffusion (extracellular to periplasm), encoded by AJJDEDNH_00332 or AJJDEDNH_00943 or AJJDEDNH_02426 or AJJDEDNH_02687 or AJJDEDNH_02783 or AJJDEDNH_03566.
- L-Homoserine [extracellular space] <-> L-Homoserine [periplasm]. L-homoserine transport via diffusion (extracellular to periplasm), encoded by AJJDEDNH_00332 or AJJDEDNH_00943 or AJJDEDNH_02426 or AJJDEDNH_02687 or AJJDEDNH_02783 or AJJDEDNH_03566.
- 3-(3-hydroxy-phenyl)propionate [extracellular space] <-> 3-(3-hydroxy-phenyl)propionate [periplasm]. 3-(3-hydroxyphenyl)propionate transport via diffusion (extracellular to periplasm), encoded by AJJDEDNH_00332 or AJJDEDNH_00943 or AJJDEDNH_02426 or AJJDEDNH_02687 or AJJDEDNH_02783 or AJJDEDNH_03566.
- Hexanoate (n-C6:0) [extracellular space] <-> Hexanoate (n-C6:0) [periplasm]. Hexanoate transport via diffusion (extracellular to periplasm), encoded by AJJDEDNH_00332 or AJJDEDNH_00943 or AJJDEDNH_02426 or AJJDEDNH_02687 or AJJDEDNH_02783 or AJJDEDNH_03566.
- Hypoxanthine [extracellular space] <-> Hypoxanthine [periplasm]. Hypoxanthine transport via diffusion (extracellular to periplasm), encoded by AJJDEDNH_00332 or AJJDEDNH_00943 or AJJDEDNH_02055 or AJJDEDNH_02426 or AJJDEDNH_02687 or AJJDEDNH_02783 or AJJDEDNH_03217 or AJJDEDNH_03566.
- H+ [extracellular space] <-> H+ [periplasm]. Proton transport via diffusion (extracellular to periplasm), encoded by AJJDEDNH_00332 or AJJDEDNH_00943 or AJJDEDNH_02055 or AJJDEDNH_02426 or AJJDEDNH_02687 or AJJDEDNH_02783 or AJJDEDNH_03217 or AJJDEDNH_03566.
- Isocitrate [extracellular space] <-> Isocitrate [periplasm]. Citrate transport via diffusion extracellular to periplasm, encoded by AJJDEDNH_00943 or AJJDEDNH_02426 or AJJDEDNH_02783 or AJJDEDNH_03566.
- L-Idonate [extracellular space] <-> L-Idonate [periplasm]. L-idonate transport via diffusion (extracellular to periplasm), encoded by AJJDEDNH_00332 or AJJDEDNH_00943 or AJJDEDNH_02426 or AJJDEDNH_02687 or AJJDEDNH_02783 or AJJDEDNH_03566.
- L-Isoleucine [extracellular space] <-> L-Isoleucine [periplasm]. L-isoleucine transport via diffusion (extracellular to periplasm), encoded by AJJDEDNH_00332 or AJJDEDNH_00943 or AJJDEDNH_02055 or AJJDEDNH_02426 or AJJDEDNH_02687 or AJJDEDNH_02783 or AJJDEDNH_03217 or AJJDEDNH_03566.
- IMP [extracellular space] <-> IMP [periplasm]. IMP transport via diffusion (extracellular to periplasm), encoded by AJJDEDNH_00332 or AJJDEDNH_00943 or AJJDEDNH_02426 or AJJDEDNH_02687 or AJJDEDNH_02783 or AJJDEDNH_03566.
- Indole [extracellular space] <-> Indole [periplasm]. Indole transport via diffusion (extracellular to periplasm), encoded by AJJDEDNH_00332 or AJJDEDNH_00943 or AJJDEDNH_02426 or AJJDEDNH_02687 or AJJDEDNH_02783 or AJJDEDNH_03566.
- Myo-Inositol [extracellular space] <-> Myo-Inositol [periplasm]. Inositol transport via diffusion (extracellular to periplasm), encoded by AJJDEDNH_00332 or AJJDEDNH_00943 or AJJDEDNH_02426 or AJJDEDNH_02687 or AJJDEDNH_02783 or AJJDEDNH_03566.
- Isethionic acid [extracellular space] <-> Isethionic acid [periplasm]. Isethionate transport via diffusion (extracellular to periplasm), encoded by AJJDEDNH_00332 or AJJDEDNH_00943 or AJJDEDNH_02055 or AJJDEDNH_02426 or AJJDEDNH_02687 or AJJDEDNH_02783 or AJJDEDNH_03217 or AJJDEDNH_03566.
- Potassium [extracellular space] <-> Potassium [periplasm]. Potassium transport via diffusion (extracellular to periplasm), encoded by AJJDEDNH_00332 or AJJDEDNH_00943 or AJJDEDNH_02055 or AJJDEDNH_02426 or AJJDEDNH_02687 or AJJDEDNH_02783 or AJJDEDNH_03217 or AJJDEDNH_03566.
- L-alanine-D-glutamate [extracellular space] <-> L-alanine-D-glutamate [periplasm]. L-alanyl-D-glutamate transport via diffusion (extracellular to periplasm), encoded by AJJDEDNH_00332 or AJJDEDNH_00943 or AJJDEDNH_02426 or AJJDEDNH_02783.
- L-alanine-L-glutamate [extracellular space] <-> L-alanine-L-glutamate [periplasm]. L-alanyl-L-glutamate transport via diffusion (extracellular to periplasm), encoded by AJJDEDNH_00332 or AJJDEDNH_00943 or AJJDEDNH_02426 or AJJDEDNH_02783.
- Lactose [extracellular space] <-> Lactose [periplasm]. Lactose transport via diffusion (extracellular to periplasm), encoded by AJJDEDNH_00332 or AJJDEDNH_00943 or AJJDEDNH_02426 or AJJDEDNH_02687 or AJJDEDNH_02783 or AJJDEDNH_03566.
- L-Leucine [extracellular space] <-> L-Leucine [periplasm]. L-leucine transport via diffusion (extracellular to periplasm), encoded by AJJDEDNH_00332 or AJJDEDNH_00943 or AJJDEDNH_02055 or AJJDEDNH_02426 or AJJDEDNH_02687 or AJJDEDNH_02783 or AJJDEDNH_03217 or AJJDEDNH_03566.
- Lipoate [extracellular space] <-> Lipoate [periplasm]. Lipoate transport via diffusion (extracellular to periplasm), encoded by AJJDEDNH_00332 or AJJDEDNH_00943 or AJJDEDNH_02426 or AJJDEDNH_02783.
- L-Lysine [extracellular space] <-> L-Lysine [periplasm]. L-lysine transport via diffusion (extracellular to periplasm), encoded by AJJDEDNH_00332 or AJJDEDNH_00943 or AJJDEDNH_02055 or AJJDEDNH_02426 or AJJDEDNH_02687 or AJJDEDNH_02783 or AJJDEDNH_03217 or AJJDEDNH_03566.
- L-Lyxose [extracellular space] <-> L-Lyxose [periplasm]. L-Lyxose transport via diffusion (extracellular to periplasm), encoded by AJJDEDNH_00332 or AJJDEDNH_00943 or AJJDEDNH_02426 or AJJDEDNH_02687 or AJJDEDNH_02783 or AJJDEDNH_03566.
- L-Lactate [extracellular space] <-> L-Lactate [periplasm]. L-lactate transport via diffusion (extracellular to periplasm), encoded by AJJDEDNH_00332 or AJJDEDNH_00943 or AJJDEDNH_02426 or AJJDEDNH_02687 or AJJDEDNH_02783 or AJJDEDNH_03566.
- D-Malate [extracellular space] <-> D-Malate [periplasm]. D-Malate transport via diffusion (extracellular to periplasm), encoded by AJJDEDNH_00332 or AJJDEDNH_00943 or AJJDEDNH_02426 or AJJDEDNH_02687 or AJJDEDNH_02783 or AJJDEDNH_03566.
- L-Malate [extracellular space] <-> L-Malate [periplasm]. Malate transport via diffusion (extracellular to periplasm), encoded by AJJDEDNH_00332 or AJJDEDNH_00943 or AJJDEDNH_02426 or AJJDEDNH_02687 or AJJDEDNH_02783 or AJJDEDNH_03566.
- D-Mannose 6-phosphate [extracellular space] <-> D-Mannose 6-phosphate [periplasm]. Mannose 6-phosphate transport via diffusion (extracellular to periplasm), encoded by AJJDEDNH_00332 or AJJDEDNH_00943 or AJJDEDNH_02426 or AJJDEDNH_02687 or AJJDEDNH_02783 or AJJDEDNH_03566.
- 2(alpha-D-Mannosyl)-D-glycerate [extracellular space] <-> 2(alpha-D-Mannosyl)-D-glycerate [periplasm]. 2-O-alpha-mannosyl-D-glycerate transport via diffusion (extracellular to periplasm), encoded by AJJDEDNH_00332 or AJJDEDNH_00943 or AJJDEDNH_02426 or AJJDEDNH_02687 or AJJDEDNH_02783 or AJJDEDNH_03566.
- D-Mannose [extracellular space] <-> D-Mannose [periplasm]. D-mannose transport via diffusion (extracellular to periplasm), encoded by AJJDEDNH_00332 or AJJDEDNH_00943 or AJJDEDNH_02426 or AJJDEDNH_02687 or AJJDEDNH_02783 or AJJDEDNH_03566.
- Melibiose [extracellular space] <-> Melibiose [periplasm]. Melibiose transport via diffusion (extracellular to periplasm), encoded by AJJDEDNH_00332 or AJJDEDNH_00943 or AJJDEDNH_02426 or AJJDEDNH_02687 or AJJDEDNH_02783 or AJJDEDNH_03566.
- Methanol [extracellular space] <-> Methanol [periplasm]. Methanol transport via diffusion (extracellular to periplasm), encoded by AJJDEDNH_00332 or AJJDEDNH_00943 or AJJDEDNH_02055 or AJJDEDNH_02426 or AJJDEDNH_02783 or AJJDEDNH_03217 (can also be spontaneous).
- D-Methionine [extracellular space] <-> D-Methionine [periplasm]. D-methionine transport via diffusion (extracellular to periplasm), encoded by AJJDEDNH_00332 or AJJDEDNH_00943 or AJJDEDNH_02426 or AJJDEDNH_02687 or AJJDEDNH_02783 or AJJDEDNH_03566.
- L-Methionine Sulfoxide [extracellular space] <-> L-Methionine Sulfoxide [periplasm]. L-methionine S-oxide diffusion (extracellular), encoded by AJJDEDNH_00332 or AJJDEDNH_00943 or AJJDEDNH_02426 or AJJDEDNH_02687 or AJJDEDNH_02783 or AJJDEDNH_03566.
- L-methionine-R-sulfoxide [extracellular space] <-> L-methionine-R-sulfoxide [periplasm]. L-methionine R-oxide diffusion (extracellular), encoded by AJJDEDNH_00332 or AJJDEDNH_00943 or AJJDEDNH_02426 or AJJDEDNH_02687 or AJJDEDNH_02783 or AJJDEDNH_03566.
- L-Methionine [extracellular space] <-> L-Methionine [periplasm]. L-methionine transport via diffusion (extracellular to periplasm), encoded by AJJDEDNH_00332 or AJJDEDNH_00943 or AJJDEDNH_02426 or AJJDEDNH_02687 or AJJDEDNH_02783 or AJJDEDNH_03566.
- Magnesium [extracellular space] <-> Magnesium [periplasm]. Magnesium (Mg+2) transport via diffusion (extracellular to periplasm), encoded by AJJDEDNH_00332 or AJJDEDNH_00943 or AJJDEDNH_02055 or AJJDEDNH_02426 or AJJDEDNH_02687 or AJJDEDNH_02783 or AJJDEDNH_03217 or AJJDEDNH_03566.
- S-Methyl-L-methionine [extracellular space] <-> S-Methyl-L-methionine [periplasm]. S-methyl-L-methionine transport via diffusion (extracellular to periplasm), encoded by AJJDEDNH_00332 or AJJDEDNH_00943 or AJJDEDNH_02426 or AJJDEDNH_02687 or AJJDEDNH_02783 or AJJDEDNH_03566.
- D-Mannitol [extracellular space] <-> D-Mannitol [periplasm]. Mannitol transport via diffusion (extracellular to periplasm), encoded by AJJDEDNH_00332 or AJJDEDNH_00943 or AJJDEDNH_02426 or AJJDEDNH_02687 or AJJDEDNH_02783 or AJJDEDNH_03566.
- Manganese [extracellular space] <-> Manganese [periplasm]. Manganese (Mn+2) transport via diffusion (extracellular to periplasm), encoded by AJJDEDNH_00332 or AJJDEDNH_00943 or AJJDEDNH_02055 or AJJDEDNH_02426 or AJJDEDNH_02687 or AJJDEDNH_02783 or AJJDEDNH_03217 or AJJDEDNH_03566.
- Molybdate [extracellular space] <-> Molybdate [periplasm]. Molybdate transport via diffusion (extracellular to periplasm), encoded by AJJDEDNH_00332 or AJJDEDNH_00943 or AJJDEDNH_02055 or AJJDEDNH_02426 or AJJDEDNH_02687 or AJJDEDNH_02783 or AJJDEDNH_03217 or AJJDEDNH_03566.
- Methanesulfonate [extracellular space] <-> Methanesulfonate [periplasm]. Methanesulfonate transport via diffusion (extracellular to periplasm), encoded by AJJDEDNH_00332 or AJJDEDNH_00943 or AJJDEDNH_02055 or AJJDEDNH_02426 or AJJDEDNH_02687 or AJJDEDNH_02783 or AJJDEDNH_03217 or AJJDEDNH_03566.
- Nitrous oxide [extracellular space] <-> Nitrous oxide [periplasm]. Nitrious oxide transport via diffusion (extracellular to periplasm), encoded by AJJDEDNH_00332 or AJJDEDNH_00943 or AJJDEDNH_02426 or AJJDEDNH_02687 or AJJDEDNH_02783 or AJJDEDNH_03566.
- Nicotinate [extracellular space] <-> Nicotinate [periplasm]. Nicotinic acid transport via diffusion (extracellular to periplasm), encoded by AJJDEDNH_00332 or AJJDEDNH_00943 or AJJDEDNH_02426 or AJJDEDNH_02687 or AJJDEDNH_02783 or AJJDEDNH_03566.
- Sodium [extracellular space] <-> Sodium [periplasm]. Sodium transport via diffusion (extracellular to periplasm), encoded by AJJDEDNH_00332 or AJJDEDNH_00943 or AJJDEDNH_02055 or AJJDEDNH_02426 or AJJDEDNH_02687 or AJJDEDNH_02783 or AJJDEDNH_03217 or AJJDEDNH_03566.
- Ammonium [extracellular space] <-> Ammonium [periplasm]. Ammonia transport via diffusion (extracellular to periplasm), encoded by AJJDEDNH_00332 or AJJDEDNH_00943 or AJJDEDNH_02055 or AJJDEDNH_02426 or AJJDEDNH_02687 or AJJDEDNH_02783 or AJJDEDNH_03217 or AJJDEDNH_03566 (can also be spontaneous).
- Nickel [extracellular space] <-> Nickel [periplasm]. Nickel transport via diffusion (extracellular to periplasm), encoded by AJJDEDNH_00332 or AJJDEDNH_00943 or AJJDEDNH_02055 or AJJDEDNH_02426 or AJJDEDNH_02687 or AJJDEDNH_02783 or AJJDEDNH_03217 or AJJDEDNH_03566.
- NMN [extracellular space] <-> NMN [periplasm]. NMN transport via diffusion (extracellular to periplasm), encoded by AJJDEDNH_00332 or AJJDEDNH_00943 or AJJDEDNH_02426 or AJJDEDNH_02687 or AJJDEDNH_02783 or AJJDEDNH_03566.
- Nitrite [extracellular space] <-> Nitrite [periplasm]. Nitrite transport via diffusion (extracellular to periplasm), encoded by AJJDEDNH_00332 or AJJDEDNH_00943 or AJJDEDNH_02055 or AJJDEDNH_02426 or AJJDEDNH_02687 or AJJDEDNH_02783 or AJJDEDNH_03217 or AJJDEDNH_03566.
- Nitrate [extracellular space] <-> Nitrate [periplasm]. Nitrate transport via diffusion (extracellular to periplasm), encoded by AJJDEDNH_00332 or AJJDEDNH_00943 or AJJDEDNH_02055 or AJJDEDNH_02426 or AJJDEDNH_02687 or AJJDEDNH_02783 or AJJDEDNH_03217 or AJJDEDNH_03566.
- Nitric oxide [extracellular space] <-> Nitric oxide [periplasm]. Nitric oxide transport via diffusion (extracellular to periplasm), encoded by AJJDEDNH_00332 or AJJDEDNH_00943 or AJJDEDNH_02426 or AJJDEDNH_02687 or AJJDEDNH_02783 or AJJDEDNH_03566.
- Superoxide anion [extracellular space] <-> Superoxide anion [periplasm]. Superoxide anion transport via diffusion (extracellular to periplasm), encoded by AJJDEDNH_00332 or AJJDEDNH_00943 or AJJDEDNH_02426 or AJJDEDNH_02687 or AJJDEDNH_02783 or AJJDEDNH_03566.
- O2 [extracellular space] <-> O2 [periplasm]. Oxygen transport via diffusion (extracellular to periplasm), encoded by AJJDEDNH_00332 or AJJDEDNH_00943 or AJJDEDNH_02426 or AJJDEDNH_02687 or AJJDEDNH_02783 or AJJDEDNH_03566 (can also be spontaneous).
- Oxaloacetate [extracellular space] <-> Oxaloacetate [periplasm]. Oxaloacetate transport via diffusion extracellular to periplasm (EC 5.3.2.2), encoded by AJJDEDNH_00943 or AJJDEDNH_02426 or AJJDEDNH_02783 or AJJDEDNH_03566.
- Octanoate (n-C8:0) [extracellular space] <-> Octanoate (n-C8:0) [periplasm]. Octanoate transport via diffusion (extracellular to periplasm), encoded by AJJDEDNH_00332 or AJJDEDNH_00943 or AJJDEDNH_02426 or AJJDEDNH_02687 or AJJDEDNH_02783 or AJJDEDNH_03566.
- Ornithine [extracellular space] <-> Ornithine [periplasm]. Ornithine transport via diffusion (extracellular to periplasm), encoded by AJJDEDNH_00332 or AJJDEDNH_00943 or AJJDEDNH_02426 or AJJDEDNH_02687 or AJJDEDNH_02783 or AJJDEDNH_03566.
- Orotate [extracellular space] <-> Orotate [periplasm]. Orotate transport via diffusion (extracellular to periplasm), encoded by AJJDEDNH_00332 or AJJDEDNH_00943 or AJJDEDNH_02426 or AJJDEDNH_02687 or AJJDEDNH_02783 or AJJDEDNH_03566.
- Phenylacetaldehyde [extracellular space] <-> Phenylacetaldehyde [periplasm]. Phenethylacetaldehyde transport via diffusion (extracellular to periplasm), encoded by AJJDEDNH_00332 or AJJDEDNH_00943 or AJJDEDNH_02426 or AJJDEDNH_02687 or AJJDEDNH_02783 or AJJDEDNH_03566.
- Phenethylamine [extracellular space] <-> Phenethylamine [periplasm]. Phenethylamine transport via diffusion (extracellular to periplasm), encoded by AJJDEDNH_00332 or AJJDEDNH_00943 or AJJDEDNH_02426 or AJJDEDNH_02687 or AJJDEDNH_02783 or AJJDEDNH_03566.
- Phosphoenolpyruvate [extracellular space] <-> Phosphoenolpyruvate [periplasm]. Phosphoenolpyruvate transport via diffusion extracellular to periplasm, encoded by AJJDEDNH_00943 or AJJDEDNH_02426 or AJJDEDNH_02783 or AJJDEDNH_03566.
- L-Phenylalanine [extracellular space] <-> L-Phenylalanine [periplasm]. L-phenylalanine transport via diffusion (extracellular to periplasm), encoded by AJJDEDNH_00332 or AJJDEDNH_00943 or AJJDEDNH_02426 or AJJDEDNH_02687 or AJJDEDNH_02783 or AJJDEDNH_03566.
- Phosphate [extracellular space] <-> Phosphate [periplasm]. Phosphate transport via diffusion (extracellular to periplasm), encoded by AJJDEDNH_00332 or AJJDEDNH_00943 or AJJDEDNH_02055 or AJJDEDNH_02426 or AJJDEDNH_02687 or AJJDEDNH_02783 or AJJDEDNH_03217 or AJJDEDNH_03566.
- (R)-Pantothenate [extracellular space] <-> (R)-Pantothenate [periplasm]. Pantothenate transport via diffusion (extracellular to periplasm), encoded by AJJDEDNH_00332 or AJJDEDNH_00943 or AJJDEDNH_02426 or AJJDEDNH_02687 or AJJDEDNH_02783 or AJJDEDNH_03566.
- Propanal [extracellular space] <-> Propanal [periplasm]. Propanal transport via diffusion (extracellular to periplasm), encoded by AJJDEDNH_00332 or AJJDEDNH_00943 or AJJDEDNH_02426 or AJJDEDNH_02687 or AJJDEDNH_02783 or AJJDEDNH_03566.
- Propionate (n-C3:0) [extracellular space] <-> Propionate (n-C3:0) [periplasm]. Propionate transport via diffusion, encoded by AJJDEDNH_00332 or AJJDEDNH_00943 or AJJDEDNH_02055 or AJJDEDNH_02426 or AJJDEDNH_02687 or AJJDEDNH_02783 or AJJDEDNH_03217 or AJJDEDNH_03566.
- Phenylpropanoate [extracellular space] <-> Phenylpropanoate [periplasm]. 3-phenylpropionate transport via diffusion (extracellular to periplasm), encoded by AJJDEDNH_00332 or AJJDEDNH_00943 or AJJDEDNH_02426 or AJJDEDNH_02687 or AJJDEDNH_02783 or AJJDEDNH_03566.
- Phosphonate [extracellular space] <-> Phosphonate [periplasm]. Phosphonate transport via diffusion (extracellular to periplasm), encoded by AJJDEDNH_00332 or AJJDEDNH_00943 or AJJDEDNH_02426 or AJJDEDNH_02687 or AJJDEDNH_02783 or AJJDEDNH_03566.
- L-Prolinylglycine [extracellular space] <-> L-Prolinylglycine [periplasm]. L-Prolinylglycine transport via diffusion (extracellular to periplasm), encoded by AJJDEDNH_00332 or AJJDEDNH_00943 or AJJDEDNH_02426 or AJJDEDNH_02687 or AJJDEDNH_02783 or AJJDEDNH_03566.
- L-Proline [extracellular space] <-> L-Proline [periplasm]. L-proline transport via diffusion (extracellular to periplasm), encoded by AJJDEDNH_00332 or AJJDEDNH_00943 or AJJDEDNH_02426 or AJJDEDNH_02687 or AJJDEDNH_02783 or AJJDEDNH_03566.
- O-Phospho-L-serine [extracellular space] <-> O-Phospho-L-serine [periplasm]. Phospho-L-serine transport via diffusion (extracellular to periplasm), encoded by AJJDEDNH_00332 or AJJDEDNH_00943 or AJJDEDNH_02426 or AJJDEDNH_02687 or AJJDEDNH_02783 or AJJDEDNH_03566.
- Pseudouridine [extracellular space] <-> Pseudouridine [periplasm]. Pseudouridine transport via diffusion (extracellular to periplasm), encoded by AJJDEDNH_00332 or AJJDEDNH_00943 or AJJDEDNH_02426 or AJJDEDNH_02783.
- Putrescine [extracellular space] <-> Putrescine [periplasm]. Putrescine transport via diffusion (extracellular to periplasm), encoded by AJJDEDNH_00332 or AJJDEDNH_00943 or AJJDEDNH_02426 or AJJDEDNH_02687 or AJJDEDNH_02783 or AJJDEDNH_03566.
- Pyridoxamine [extracellular space] <-> Pyridoxamine [periplasm]. Pyridoxamine transport via diffusion (extracellular), encoded by AJJDEDNH_00332 or AJJDEDNH_00943 or AJJDEDNH_02426 or AJJDEDNH_02783.
- Pyridoxine [extracellular space] <-> Pyridoxine [periplasm]. Pyridoxine transport via diffusion (extracellular), encoded by AJJDEDNH_00332 or AJJDEDNH_00943 or AJJDEDNH_02426 or AJJDEDNH_02783.
- Pyridoxal [extracellular space] <-> Pyridoxal [periplasm]. Pyridoxal transport via diffusion (extracellular), encoded by AJJDEDNH_00332 or AJJDEDNH_00943 or AJJDEDNH_02426 or AJJDEDNH_02783.
- Pyruvate [extracellular space] <-> Pyruvate [periplasm]. Pyruvate transport via diffusion (extracellular to periplasm), encoded by AJJDEDNH_00332 or AJJDEDNH_00943 or AJJDEDNH_02055 or AJJDEDNH_02426 or AJJDEDNH_02687 or AJJDEDNH_02783 or AJJDEDNH_03217 or AJJDEDNH_03566.
- Quinate [extracellular space] <-> Quinate [periplasm]. Quinate transport via diffusion (extracellular to periplasm), encoded by AJJDEDNH_00332 or AJJDEDNH_00943 or AJJDEDNH_02426 or AJJDEDNH_02783.
- Alpha-D-Ribose 5-phosphate [extracellular space] <-> Alpha-D-Ribose 5-phosphate [periplasm]. Ribose 5-phosphate transport via diffusion (extracellular to periplasm), encoded by AJJDEDNH_00332 or AJJDEDNH_00943 or AJJDEDNH_02426 or AJJDEDNH_02687 or AJJDEDNH_02783 or AJJDEDNH_03566.
- Raffinose [extracellular space] <-> Raffinose [periplasm]. Raffinose transport transport via diffusion extracellular to periplasm, encoded by AJJDEDNH_00332 or AJJDEDNH_00943 or AJJDEDNH_02426 or AJJDEDNH_02783.
- D-Ribose [extracellular space] <-> D-Ribose [periplasm]. Ribose transport via diffusion (extracellular to periplasm), encoded by AJJDEDNH_00332 or AJJDEDNH_00943 or AJJDEDNH_02426 or AJJDEDNH_02687 or AJJDEDNH_02783 or AJJDEDNH_03566.
- L-Rhamnose [extracellular space] <-> L-Rhamnose [periplasm]. L-rhamnose transport via diffusion (extracellular to periplasm), encoded by AJJDEDNH_00332 or AJJDEDNH_00943 or AJJDEDNH_02426 or AJJDEDNH_02687 or AJJDEDNH_02783 or AJJDEDNH_03566.
- D-Sorbitol [extracellular space] <-> D-Sorbitol [periplasm]. D-sorbitol transport via diffusion (extracellular to periplasm), encoded by AJJDEDNH_00332 or AJJDEDNH_00943 or AJJDEDNH_02426 or AJJDEDNH_02687 or AJJDEDNH_02783 or AJJDEDNH_03566.
- Selenate [extracellular space] <-> Selenate [periplasm]. Selenate transport via diffusion (extracellular to periplasm), encoded by AJJDEDNH_00332 or AJJDEDNH_00943 or AJJDEDNH_02426 or AJJDEDNH_02783.
- L-Serine [extracellular space] <-> L-Serine [periplasm]. L-serine transport via diffusion (extracellular to periplasm), encoded by AJJDEDNH_00332 or AJJDEDNH_00943 or AJJDEDNH_02426 or AJJDEDNH_02687 or AJJDEDNH_02783 or AJJDEDNH_03566.
- Shikimate [extracellular space] <-> Shikimate [periplasm]. Shikimate transport via diffusion (extracellular to periplasm), encoded by AJJDEDNH_00332 or AJJDEDNH_00943 or AJJDEDNH_02426 or AJJDEDNH_02687 or AJJDEDNH_02783 or AJJDEDNH_03566.
- Selenite [extracellular space] <-> Selenite [periplasm]. Selenite transport via diffusion (extracellular to periplasm), encoded by AJJDEDNH_00332 or AJJDEDNH_00943 or AJJDEDNH_02426 or AJJDEDNH_02783.
- Sulfite [extracellular space] <-> Sulfite [periplasm]. Sulfite transport via diffusion (extracellular to periplasm), encoded by AJJDEDNH_00332 or AJJDEDNH_00943 or AJJDEDNH_02055 or AJJDEDNH_02426 or AJJDEDNH_02687 or AJJDEDNH_02783 or AJJDEDNH_03217 or AJJDEDNH_03566.
- Sulfate [extracellular space] <-> Sulfate [periplasm]. Sulfate transport via diffusion (extracellular to periplasm), encoded by AJJDEDNH_00332 or AJJDEDNH_00943 or AJJDEDNH_02055 or AJJDEDNH_02426 or AJJDEDNH_02687 or AJJDEDNH_02783 or AJJDEDNH_03217 or AJJDEDNH_03566.
- Spermidine [extracellular space] <-> Spermidine [periplasm]. Spermidine transport via diffusion (extracellular to periplasm), encoded by AJJDEDNH_00332 or AJJDEDNH_00943 or AJJDEDNH_02426 or AJJDEDNH_02687 or AJJDEDNH_02783 or AJJDEDNH_03566.
- Succinate [extracellular space] <-> Succinate [periplasm]. Succinate transport via diffusion (extracellular to periplasm), encoded by AJJDEDNH_00332 or AJJDEDNH_00943 or AJJDEDNH_02426 or AJJDEDNH_02687 or AJJDEDNH_02783 or AJJDEDNH_03566.
- Sucrose [extracellular space] <-> Sucrose [periplasm]. Sucrose transport transport via diffusion (extracellular to periplasm), encoded by AJJDEDNH_00332 or AJJDEDNH_00943 or AJJDEDNH_02426 or AJJDEDNH_02783 or AJJDEDNH_03566.
- Sucrose [periplasm] -> Sucrose [cytosol]. Sucrose transport via permease, encoded by AJJDEDNH_00981.
- Sulfoacetate [extracellular space] <-> Sulfoacetate [periplasm]. Sulfoaceate transport via diffusion (extracellular to periplasm), encoded by AJJDEDNH_00332 or AJJDEDNH_00943 or AJJDEDNH_02055 or AJJDEDNH_02426 or AJJDEDNH_02687 or AJJDEDNH_02783 or AJJDEDNH_03217 or AJJDEDNH_03566.
- D-Tagatose [extracellular space] <-> D-Tagatose [periplasm]. D Tagatose transport via diffusion extracellular to periplasm, encoded by AJJDEDNH_00943 or AJJDEDNH_02426 or AJJDEDNH_02783 or AJJDEDNH_03566.
- D-tartrate [extracellular space] <-> D-tartrate [periplasm]. D-tartrate transport via diffusion (extracellular to periplasm), encoded by AJJDEDNH_00332 or AJJDEDNH_00943 or AJJDEDNH_02426 or AJJDEDNH_02783 or AJJDEDNH_03566.
- L-tartrate [extracellular space] <-> L-tartrate [periplasm]. Tartrate transport via diffusion (extracellular to periplasm), encoded by AJJDEDNH_00332 or AJJDEDNH_00943 or AJJDEDNH_02426 or AJJDEDNH_02687 or AJJDEDNH_02783 or AJJDEDNH_03566.
- Taurine [extracellular space] <-> Taurine [periplasm]. Taurine transport via diffusion (extracellular to periplasm), encoded by AJJDEDNH_00332 or AJJDEDNH_00943 or AJJDEDNH_02055 or AJJDEDNH_02426 or AJJDEDNH_02687 or AJJDEDNH_02783 or AJJDEDNH_03217 or AJJDEDNH_03566.
- Thiocyanate [extracellular space] <-> Thiocyanate [periplasm]. Thiocyanate transport via diffusion (extracellular to periplasm), encoded by AJJDEDNH_00332 or AJJDEDNH_00943 or AJJDEDNH_02426 or AJJDEDNH_02687 or AJJDEDNH_02783 or AJJDEDNH_03566.
- Tetrathionate [extracellular space] <-> Tetrathionate [periplasm]. Tetrathionate transport via diffusion extracellular to periplasm, encoded by AJJDEDNH_00943 or AJJDEDNH_02426 or AJJDEDNH_02783 or AJJDEDNH_03566.
- Thymidine [extracellular space] <-> Thymidine [periplasm]. Thymidine transport via diffusion (extracellular to periplasm), encoded by AJJDEDNH_00332 or AJJDEDNH_00943 or AJJDEDNH_02426 or AJJDEDNH_02687 or AJJDEDNH_02783 or AJJDEDNH_03566.
- Thiamin [extracellular space] <-> Thiamin [periplasm]. Thiamine transport via diffusion (extracellular to periplasm), encoded by AJJDEDNH_00332 or AJJDEDNH_00943 or AJJDEDNH_02426 or AJJDEDNH_02687 or AJJDEDNH_02783 or AJJDEDNH_03566.
- L-Threonine O-3-phosphate [extracellular space] <-> L-Threonine O-3-phosphate [periplasm]. Phospho-L-threonine transport via diffusion (extracellular to periplasm), encoded by AJJDEDNH_00332 or AJJDEDNH_00943 or AJJDEDNH_02426 or AJJDEDNH_02687 or AJJDEDNH_02783 or AJJDEDNH_03566.
- L-Threonine [extracellular space] <-> L-Threonine [periplasm]. L-threonine transport via diffusion (extracellular to periplasm), encoded by AJJDEDNH_00332 or AJJDEDNH_00943 or AJJDEDNH_02426 or AJJDEDNH_02687 or AJJDEDNH_02783 or AJJDEDNH_03566.
- Thymine [extracellular space] <-> Thymine [periplasm]. Thymine transport via diffusion (extracellular to periplasm), encoded by AJJDEDNH_00332 or AJJDEDNH_00943 or AJJDEDNH_02426 or AJJDEDNH_02687 or AJJDEDNH_02783 or AJJDEDNH_03566.
- Trimethylamine N-oxide [extracellular space] <-> Trimethylamine N-oxide [periplasm]. Trimethylamine N-oxide transport via diffusion (extracellular to periplasm), encoded by AJJDEDNH_00332 or AJJDEDNH_00943 or AJJDEDNH_02426 or AJJDEDNH_02687 or AJJDEDNH_02783 or AJJDEDNH_03566.
- Trimethylamine [extracellular space] <-> Trimethylamine [periplasm]. Trimethylamine transport via diffusion (extracellular to periplasm), encoded by AJJDEDNH_00332 or AJJDEDNH_00943 or AJJDEDNH_02426 or AJJDEDNH_02687 or AJJDEDNH_02783 or AJJDEDNH_03566.
- Trehalose [extracellular space] <-> Trehalose [periplasm]. Trehalose transport via diffusion (extracellular to periplasm), encoded by AJJDEDNH_00332 or AJJDEDNH_00943 or AJJDEDNH_02426 or AJJDEDNH_02687 or AJJDEDNH_02783 or AJJDEDNH_03566.
- L-Tryptophan [extracellular space] <-> L-Tryptophan [periplasm]. L-tryptophan transport via diffusion (extracellular to periplasm), encoded by AJJDEDNH_00332 or AJJDEDNH_00943 or AJJDEDNH_02426 or AJJDEDNH_02687 or AJJDEDNH_02783 or AJJDEDNH_03566.
- Thiosulfate [extracellular space] <-> Thiosulfate [periplasm]. Thiosulfate transport via diffusion (extracellular to periplasm), encoded by AJJDEDNH_00332 or AJJDEDNH_00943 or AJJDEDNH_02055 or AJJDEDNH_02426 or AJJDEDNH_02687 or AJJDEDNH_02783 or AJJDEDNH_03217 or AJJDEDNH_03566.
- Tetracycline [extracellular space] <-> Tetracycline [periplasm]. Tetracycline transport via diffusion (extracellular to periplasm), encoded by AJJDEDNH_00332 or AJJDEDNH_00943 or AJJDEDNH_02426 or AJJDEDNH_02783.
- Tyramine [extracellular space] <-> Tyramine [periplasm]. Tyramine transport via diffusion (extracellular to periplasm), encoded by AJJDEDNH_00332 or AJJDEDNH_00943 or AJJDEDNH_02426 or AJJDEDNH_02687 or AJJDEDNH_02783 or AJJDEDNH_03566.
- Phosphotyrosine [extracellular space] <-> Phosphotyrosine [periplasm]. Phopho-L-tyrosine transport via diffusion (extracellular to periplasm), encoded by AJJDEDNH_00332 or AJJDEDNH_00943 or AJJDEDNH_02426 or AJJDEDNH_02687 or AJJDEDNH_02783 or AJJDEDNH_03566.
- L-Tyrosine [extracellular space] <-> L-Tyrosine [periplasm]. L-tyrosine transport via diffusion (extracellular to periplasm), encoded by AJJDEDNH_00332 or AJJDEDNH_00943 or AJJDEDNH_02426 or AJJDEDNH_02687 or AJJDEDNH_02783 or AJJDEDNH_03566.
- UDP-N-acetyl-D-glucosamine [extracellular space] <-> UDP-N-acetyl-D-glucosamine [periplasm]. UDP-N-acetyl-D-glucosamine transport via diffusion (extracellular to periplasm), encoded by AJJDEDNH_00332 or AJJDEDNH_00943 or AJJDEDNH_02426 or AJJDEDNH_02687 or AJJDEDNH_02783 or AJJDEDNH_03566.
- UDP-N-acetyl-D-galactosamine [extracellular space] <-> UDP-N-acetyl-D-galactosamine [periplasm]. UDP-N-acetyl-D-galactosamine transport via diffusion (extracellular to periplasm), encoded by AJJDEDNH_00332 or AJJDEDNH_00943 or AJJDEDNH_02426 or AJJDEDNH_02687 or AJJDEDNH_02783 or AJJDEDNH_03566.
- UDPgalactose [extracellular space] <-> UDPgalactose [periplasm]. UDPgalactose transport via diffusion (extracellular to periplasm), encoded by AJJDEDNH_00332 or AJJDEDNH_00943 or AJJDEDNH_02426 or AJJDEDNH_02687 or AJJDEDNH_02783 or AJJDEDNH_03566.
- UDP-D-glucuronate [extracellular space] <-> UDP-D-glucuronate [periplasm]. UDP-D-glucuronate transport via diffusion (extracellular to periplasm), encoded by AJJDEDNH_00332 or AJJDEDNH_00943 or AJJDEDNH_02426 or AJJDEDNH_02687 or AJJDEDNH_02783 or AJJDEDNH_03566.
- UDPglucose [extracellular space] <-> UDPglucose [periplasm]. UDPglucose transport via diffusion (extracellular to periplasm), encoded by AJJDEDNH_00332 or AJJDEDNH_00943 or AJJDEDNH_02426 or AJJDEDNH_02687 or AJJDEDNH_02783 or AJJDEDNH_03566.
- UMP [extracellular space] <-> UMP [periplasm]. UMP transport via diffusion (extracellular to periplasm), encoded by AJJDEDNH_00332 or AJJDEDNH_00943 or AJJDEDNH_02426 or AJJDEDNH_02687 or AJJDEDNH_02783 or AJJDEDNH_03566.
- Urate [extracellular space] <-> Urate [periplasm]. Uric acid transport, encoded by AJJDEDNH_00332 or AJJDEDNH_00943 or AJJDEDNH_02426 or AJJDEDNH_02783.
- Uracil [extracellular space] <-> Uracil [periplasm]. Uracil transport via diffusion (extracellular to periplasm), encoded by AJJDEDNH_00332 or AJJDEDNH_00943 or AJJDEDNH_02426 or AJJDEDNH_02687 or AJJDEDNH_02783 or AJJDEDNH_03566.
- Urea [extracellular space] <-> Urea [periplasm]. Urea transport via diffusion (extracellular to periplasm), encoded by AJJDEDNH_00332 or AJJDEDNH_00943 or AJJDEDNH_02426 or AJJDEDNH_02687 or AJJDEDNH_02783 or AJJDEDNH_03566.
- L-Valine [extracellular space] <-> L-Valine [periplasm]. L-valine transport via diffusion (extracellular to periplasm), encoded by AJJDEDNH_00332 or AJJDEDNH_00943 or AJJDEDNH_02055 or AJJDEDNH_02426 or AJJDEDNH_02687 or AJJDEDNH_02783 or AJJDEDNH_03217 or AJJDEDNH_03566.
- Xanthine [extracellular space] <-> Xanthine [periplasm]. Xanthine transport via diffusion (extracellular to periplasm), encoded by AJJDEDNH_00332 or AJJDEDNH_00943 or AJJDEDNH_02426 or AJJDEDNH_02687 or AJJDEDNH_02783 or AJJDEDNH_03566.
- Xanthosine 5'-phosphate [extracellular space] <-> Xanthosine 5'-phosphate [periplasm]. XMP transport via diffusion (extracellular to periplasm), encoded by AJJDEDNH_00332 or AJJDEDNH_00943 or AJJDEDNH_02426 or AJJDEDNH_02687 or AJJDEDNH_02783 or AJJDEDNH_03566.
- Xanthosine [extracellular space] <-> Xanthosine [periplasm]. Xanthosine transport via diffusion (extracellular to periplasm), encoded by AJJDEDNH_00332 or AJJDEDNH_00943 or AJJDEDNH_02426 or AJJDEDNH_02687 or AJJDEDNH_02783 or AJJDEDNH_03566.
- L-Xylulose [extracellular space] <-> L-Xylulose [periplasm]. L-xylulose transport via diffusion (extracellular to periplasm), encoded by AJJDEDNH_00332 or AJJDEDNH_00943 or AJJDEDNH_02426 or AJJDEDNH_02687 or AJJDEDNH_02783 or AJJDEDNH_03566.
- D-Xylose [extracellular space] <-> D-Xylose [periplasm]. D-xylose transport via diffusion (extracellular to periplasm), encoded by AJJDEDNH_00332 or AJJDEDNH_00943 or AJJDEDNH_02426 or AJJDEDNH_02687 or AJJDEDNH_02783 or AJJDEDNH_03566.
- Zinc [extracellular space] <-> Zinc [periplasm]. Zinc (Zn+2) transport via diffusion (extracellular to periplasm), encoded by AJJDEDNH_00332 or AJJDEDNH_00943 or AJJDEDNH_02055 or AJJDEDNH_02426 or AJJDEDNH_02687 or AJJDEDNH_02783 or AJJDEDNH_03217 or AJJDEDNH_03566.